380_genome (pavan-kumar-s/community_modelling): fucose degradation
Organism: an organism or community that the file does not name
3 reactions and 8 genes.

reaction | equation | compartment | EC | gene rule | PMID
L-fucose aldose-ketose-isomerase | L-Fucose <=> L-Fuculose | cytosol | 5.3.1.25 | NODE_14_86943_85177 | -
ATP:L-fuculose 1-phosphotransferase | ATP + L-Fuculose => H+ + ADP + L-Fuculose1-phosphate | cytosol | 2.7.1.51 | NODE_1_877269_878726 or NODE_10_90163_88700 or NODE_12_35004_36392 or NODE_14_88658_87183 or NODE_3_354571_356118 or NODE_8_56857_55412 | -
L-Fuculose-1-phosphate lactaldehyde-lyase | L-Fuculose1-phosphate <=> Glycerone-phosphate + L-Lactaldehyde | cytosol | 4.1.2.17 | NODE_12_44806_45459 | -